One subsystem of AGORA2 Streptococcus agalactiae FSL F2 338, a genome-scale metabolic model of Streptococcus agalactiae FSL F2 338, version 2.01: 7 reactions and 7 genes.

reaction | equation | compartment | EC | gene rule | PMID
Erythronate 4-phosphate (4per) dehydrogenase | 4-Phospho-D-erythronate + NAD+ <=> H+ + NADH + 2-Oxo-3-hydroxy-4-phosphobutanoate | cytosol | 1.1.1.290 | 1154803.3.1254_4.peg | -
O-Phospho-4-hydroxy-L-threonine:2-oxoglutarate aminotransferase | L-glutamate + 2-Oxo-3-hydroxy-4-phosphobutanoate <=> 2-Oxoglutarate + O-Phospho-4-hydroxy-L-threonine | cytosol | 2.6.1.52 | 1154803.3.1256.peg | -
4-Hydroxy-L-threonine synthase | H2O + O-Phospho-4-hydroxy-L-threonine => 4-Hydroxy-L-threonine + phosphate | cytosol | 4.2.3.1 | SAG0045_RS0106035 or WP_001029128.1 | -
Pyridoxine biosynthesis glutamine amidotransferase | Glyceraldehyde 3-phosphate + L-glutamine + D-ribulose 5-phosphate(2-) => L-glutamate + 3 H2O + H+ + phosphate + Pyridoxal 5-phosphate | cytosol | 2.4.2.- | - | -
Pyridoxamine Kinase | ATP + Pyridoxamine => ADP + H+ + Pyridoxamine 5-phosphate | cytosol | 2.7.1.35 | SAG0045_RS0102935 or WP_001220329.1 | -
Pyridoxal Kinase | ATP + Pyridoxal => ADP + H+ + Pyridoxal 5-phosphate | cytosol | 2.7.1.35 | 1154803.3.1451_12.peg | -
Pyridoxine Kinase | ATP + Pyridoxine => ADP + H+ + Pyridoxine 5-phosphate | cytosol | 2.7.1.35 | WP_001220329.1 or SAG0045_RS0102935 | -

Genes: SAG0045_RS0106035, WP_001029128.1, 1154803.3.1256.peg, 1154803.3.1254_4.peg, SAG0045_RS0102935, WP_001220329.1, 1154803.3.1451_12.peg

Subsystem: Vitamin B6 metabolism